Metabolic pathways - Brevibacillus brevis (part 7 of 8)
KEGG pathway bbe01100
Organism: Brevibacillus brevis (Prokaryotes > Bacteria > Bacilli > Brevibacillus)
The steps and any description are KEGG's general ones. This genome's genes are matched to them by orthology.

Further reactions:
Uracil <=> Pseudouridine 5'-phosphate. Uracil + D-Ribose 5-phosphate <=> Pseudouridine 5'-phosphate + H2O (R01055, EC 4.2.1.70). Catalysed by pseudouridylate synthase: BBR47_03720.
Cytidine <=> Cytosine. Cytidine + Orthophosphate <=> Cytosine + alpha-D-Ribose 1-phosphate (R02296, EC 2.4.2.2). Catalysed by pyrimidine-nucleoside phosphorylase: pdp.
CMP <=> Cytidine. ATP + Cytidine <=> ADP + CMP (R00513, EC 2.7.1.48). Catalysed by uridine kinase: udk (BBR47_19080).
CMP <=> Cytidine. UTP + Cytidine <=> UDP + CMP (R00516). Catalysed by uridine kinase: udk.
CMP <=> Cytidine. GTP + Cytidine <=> GDP + CMP (R00517, EC 2.7.1.48). Catalysed by uridine kinase: udk.
CMP <=> Cytidine. dATP + Cytidine <=> dADP + CMP (R01548). Catalysed by uridine kinase: udk.
CMP <=> Cytidine. dGTP + Cytidine <=> dGDP + CMP (R02091). Catalysed by uridine kinase: udk.
CMP <=> Cytidine. dCTP + Cytidine <=> dCDP + CMP (R02371). Catalysed by uridine kinase: udk.
CMP <=> Cytidine. dUTP + Cytidine <=> dUDP + CMP (R02372). Catalysed by uridine kinase: udk.
CDP <=> CMP. ATP + CMP <=> ADP + CDP (R00512, EC 2.7.4.25). Catalysed by CMP/dCMP kinase: cmk (BBR47_24410).
dUDP <=> dUMP. ATP + dUMP <=> ADP + dUDP (R02098, EC 2.7.4.9). Catalysed by dTMP kinase: tmk, BBR47_06570.
L-Lysine <=> (3S)-3,6-Diaminohexanoate (R00461, EC 5.4.3.2). Catalysed by lysine 2,3-aminomutase: kamA (BBR47_55020).
D-Lysine <=> 6-Amino-2-oxohexanoate. D-Lysine + 2-Oxo acid <=> 6-Amino-2-oxohexanoate + D-Amino acid (R02851, EC 2.6.1.21). Catalysed by D-alanine transaminase: dat.
L-Serine <=> D-Serine (R00589, EC 5.1.1.10). Catalysed by amino-acid racemase: racX, BBR47_45030.
D-Serine <=> Pyruvate. D-Serine <=> Pyruvate + Ammonia (R00221, EC 4.3.1.18). Catalysed by D-serine dehydratase: dsdA (BBR47_25430).
L-Serine <=> Dehydroalanine. L-Serine <=> Dehydroalanine + H2O (R00590, EC 4.3.1.17). Catalysed by L-serine dehydratase: BBR47_31380, sdaAA, sdaAB.
L-Serine <=> 5,10-Methylenetetrahydromethanopterin. L-Serine + 5,6,7,8-Tetrahydromethanopterin <=> 5,10-Methylenetetrahydromethanopterin + Glycine + H2O (R09099, EC 2.1.2.1). Catalysed by glycine hydroxymethyltransferase: BBR47_27450, glyA.
Chitin <=> N-Acetyl-D-glucosamine. Chitin + H2O <=> N-Acetyl-D-glucosamine + Chitin (R01206, EC 3.2.1.14). Catalysed by chitinase: chiD (BBR47_02930), chiA (BBR47_17080).
Chitin <=> Chitobiose. Chitin + H2O <=> Chitobiose + Chitin (R02334, EC 3.2.1.14). Catalysed by chitinase: chiD, chiA.
Chitobiose <=> N-Acetyl-D-glucosamine. Chitobiose + H2O <=> 2 N-Acetyl-D-glucosamine (R00022, EC 3.2.1.52). Catalysed by beta-N-acetylhexosaminidase: nagA (BBR47_47050).
Uroporphyrinogen I <=> Coproporphyrinogen I. Uroporphyrinogen I <=> Coproporphyrinogen I + 4 CO2 (R04972, EC 4.1.1.37). Catalysed by uroporphyrinogen decarboxylase: hemE.
Heme <=> Heme O. Heme + H2O + trans,trans-Farnesyl diphosphate <=> Heme O + Diphosphate (R07411, EC 2.5.1.141). Catalysed by heme o synthase: ctaB (BBR47_27000), ctaB (BBR47_49810).
Heme O <=> Heme A. Heme O + H2O + 2 Acceptor <=> Heme A + 2 Reduced acceptor (R07412, EC 1.17.99.9). Catalysed by heme a synthase: ctaA (BBR47_49800).
L-Proline <=> Hydroxyproline. L-Proline + 2-Oxoglutarate + Oxygen <=> Hydroxyproline + Succinate + CO2 (R01252, EC 1.14.11.2). Catalysed by prolyl 4-hydroxylase: BBR47_52080.
Hydroxyproline <=> L-1-Pyrroline-3-hydroxy-5-carboxylate. Hydroxyproline + NAD+ <=> L-1-Pyrroline-3-hydroxy-5-carboxylate + NADH + H+ (R03291, EC 1.5.1.2). Catalysed by pyrroline-5-carboxylate reductase: proC.
Hydroxyproline <=> L-1-Pyrroline-3-hydroxy-5-carboxylate. Hydroxyproline + NADP+ <=> L-1-Pyrroline-3-hydroxy-5-carboxylate + NADPH + H+ (R03293, EC 1.5.1.2). Catalysed by pyrroline-5-carboxylate reductase: proC.
L-Proline <=> D-Proline (R01255, EC 5.1.1.4). Catalysed by proline racemase: BBR47_45600, BBR47_45630.
alpha-D-Ribose 1-phosphate <=> D-Ribose 5-phosphate (R01057, EC 5.4.2.2, 5.4.2.7). Catalysed by phosphoglucomutase: pgcA; phosphopentomutase: deoB (BBR47_23820).
UMP <=> UTP. UTP + H2O <=> UMP + Diphosphate (R00662, EC 3.6.1.-). Catalysed by nucleoside triphosphate pyrophosphatase: maf.
UMP <=> Uridine. UMP + H2O <=> Uridine + Orthophosphate (R00963, EC 3.1.3.5, 3.1.3.-). Catalysed by 5'/3'-nucleotidase: surE; pyrimidine 5'-nucleotidase: BBR47_09370; 5'-nucleotidase / UDP-sugar diphosphatase: ushA.
UMP <=> Uracil. UMP + Diphosphate <=> Uracil + 5-Phospho-alpha-D-ribose 1-diphosphate (R00966, EC 2.4.2.9). Catalysed by uracil phosphoribosyltransferase: upp (BBR47_54680); pyrimidine operon attenuation protein / uracil phosphoribosyltransferase: pyrR (BBR47_37770).
UMP <=> Uridine. UTP + Uridine <=> UDP + UMP (R00967). Catalysed by uridine kinase: udk.
UMP <=> Uridine. GTP + Uridine <=> GDP + UMP (R00968, EC 2.7.1.48). Catalysed by uridine kinase: udk.
UMP <=> Uridine. ITP + Uridine <=> IDP + UMP (R00970). Catalysed by uridine kinase: udk.
UMP <=> Uridine. dGTP + Uridine <=> dGDP + UMP (R01880). Catalysed by uridine kinase: udk.
UMP <=> Uridine. dTTP + Uridine <=> dTDP + UMP (R02097). Catalysed by uridine kinase: udk.
UMP <=> Uridine. dCTP + Uridine <=> dCDP + UMP (R02327). Catalysed by uridine kinase: udk.
UMP <=> Uridine. dUTP + Uridine <=> dUDP + UMP (R02332). Catalysed by uridine kinase: udk.
Thiamin diphosphate <=> Thiamin monophosphate. Thiamin diphosphate + H2O <=> Thiamin monophosphate + Orthophosphate (R00615, EC 3.6.1.-). Catalysed by ribosome biogenesis GTPase / thiamine phosphate phosphatase: cpgA, BBR47_44150.
Thiamin diphosphate <=> Thiamin triphosphate. Thiamin diphosphate + ADP <=> Thiamin triphosphate + AMP (R11319, EC 2.7.4.3). Catalysed by adenylate kinase: adk.
Inositol 1-phosphate <=> myo-Inositol. Inositol 1-phosphate + H2O <=> myo-Inositol + Orthophosphate (R01185, EC 3.1.3.25). Catalysed by myo-inositol-1(or 4)-monophosphatase: BBR47_11220, BBR47_42740, suhB.
Links Menaquinol and Menaquinone. 2 Menaquinol + Oxygen + n H+ <=> 2 Menaquinone + 2 H2O + n H+ (R09492, EC 7.1.1.5). Catalysed by cytochrome aa3-600 menaquinol oxidase subunit II: qoxA (BBR47_11920); cytochrome aa3-600 menaquinol oxidase subunit I: qoxB (BBR47_11930), cyoB (BBR47_51760).
Menaquinone <=> Menaquinol. Menaquinone + H+ + NADH <=> Menaquinol + NAD+ (R02964, EC 1.6.5.2). Catalysed by NAD(P)H dehydrogenase (quinone): BBR47_14270; NAD(P)H dehydrogenase (quinone): BBR47_08230.
2-Polyprenyl-6-methoxy-1,4-benzoquinone <=> 2-Polyprenyl-3-methyl-6-methoxy-1,4-benzoquinone. 2-Polyprenyl-6-methoxy-1,4-benzoquinone + S-Adenosyl-L-methionine <=> 2-Polyprenyl-3-methyl-6-methoxy-1,4-benzoquinone + S-Adenosyl-L-homocysteine (R08774). Catalysed by demethylmenaquinone methyltransferase / 2-methoxy-6-polyprenyl-1,4-benzoquinol methylase: ubiE.
Links Ubiquinol and Ubiquinone. 2 Ubiquinol + Oxygen + 4 H+ <=> 2 Ubiquinone + 2 H2O + 4 H+ (R11325, EC 7.1.1.7). Catalysed by cytochrome bd ubiquinol oxidase subunit I: cbdA (BBR47_03660), cydA (BBR47_45980); cytochrome bd ubiquinol oxidase subunit II: cbdB (BBR47_03650), cydB (BBR47_45970).
Links Ubiquinol and Ubiquinone. 2 Ubiquinol + Oxygen + 8 H+ <=> 2 Ubiquinone + 2 H2O + 8 H+ (R11335, EC 7.1.1.3). Catalysed by cytochrome o ubiquinol oxidase subunit II: cyoA (BBR47_51770).
L-Homocysteine <=> Hydrogen sulfide. L-Homocysteine + H2O <=> Hydrogen sulfide + Ammonia + 2-Oxobutanoate (R01283, EC 4.4.1.2). Catalysed by cystathionine gamma-lyase / homocysteine desulfhydrase: mccB.
L-Homocysteine <=> L-Methionine. S-Methyl-L-methionine + L-Homocysteine <=> 2 L-Methionine (R11063, EC 2.1.1.10). Catalysed by homocysteine S-methyltransferase: ybgG (BBR47_30220).
meso-2,6-Diaminoheptanedioate <=> UDP-N-acetylmuramoyl-L-alanyl-gamma-D-glutamyl-meso-2,6-diaminopimelate. ATP + UDP-N-acetylmuramoyl-L-alanyl-D-glutamate + meso-2,6-Diaminoheptanedioate <=> ADP + Orthophosphate + UDP-N-acetylmuramoyl-L-alanyl-gamma-D-glutamyl-meso-2,6-diaminopimelate (R02788, EC 6.3.2.13). Catalysed by UDP-N-acetylmuramoyl-L-alanyl-D-glutamate--2,6-diaminopimelate ligase: murE (BBR47_38410).
UDP-N-acetylmuramoyl-L-alanyl-gamma-D-glutamyl-meso-2,6-diaminopimelate <=> UDP-N-acetylmuramoyl-L-alanyl-D-glutamyl-6-carboxy-L-lysyl-D-alanyl-D-alanine. ATP + UDP-N-acetylmuramoyl-L-alanyl-gamma-D-glutamyl-meso-2,6-diaminopimelate + D-Alanyl-D-alanine <=> ADP + Orthophosphate + UDP-N-acetylmuramoyl-L-alanyl-D-glutamyl-6-carboxy-L-lysyl-D-alanyl-D-alanine (R04617, EC 6.3.2.10). Catalysed by UDP-N-acetylmuramoyl-tripeptide--D-alanyl-D-alanine ligase: BBR47_19590, murF (BBR47_20520).
UDP-N-acetylmuramoyl-L-alanyl-D-glutamyl-6-carboxy-L-lysyl-D-alanyl-D-alanine <=> Undecaprenyl-diphospho-N-acetylmuramoyl-L-alanyl-D-glutamyl-meso-2,6-diaminopimeloyl-D-alanyl-D-alanine. UDP-N-acetylmuramoyl-L-alanyl-D-glutamyl-6-carboxy-L-lysyl-D-alanyl-D-alanine + di-trans,poly-cis-Undecaprenyl phosphate <=> UMP + Undecaprenyl-diphospho-N-acetylmuramoyl-L-alanyl-D-glutamyl-meso-2,6-diaminopimeloyl-D-alanyl-D-alanine (R05630, EC 2.7.8.13). Catalysed by phospho-N-acetylmuramoyl-pentapeptide-transferase: mraY (BBR47_38400).
Undecaprenyl-diphospho-N-acetylmuramoyl-L-alanyl-D-glutamyl-meso-2,6-diaminopimeloyl-D-alanyl-D-alanine <=> Undecaprenyl-diphospho-N-acetylmuramoyl-(N-acetylglucosamine)-L-alanyl-D-glutamyl-meso-2,6-diaminopimeloyl-D-alanyl-D-alanine. Undecaprenyl-diphospho-N-acetylmuramoyl-L-alanyl-D-glutamyl-meso-2,6-diaminopimeloyl-D-alanyl-D-alanine + UDP-N-acetyl-alpha-D-glucosamine <=> Undecaprenyl-diphospho-N-acetylmuramoyl-(N-acetylglucosamine)-L-alanyl-D-glutamyl-meso-2,6-diaminopimeloyl-D-alanyl-D-alanine + UDP (R05032, EC 2.4.1.227). Catalysed by UDP-N-acetylglucosamine--N-acetylmuramyl-(pentapeptide) pyrophosphoryl-undecaprenol N-acetylglucosamine transferase: BBR47_23000, murG (BBR47_38370).
2,5-Dioxopentanoate <=> 2-Oxoglutarate. 2,5-Dioxopentanoate + NAD+ + H2O <=> 2-Oxoglutarate + NADH + H+ (R11768, EC 1.2.1.-). Catalysed by alpha-ketoglutaric semialdehyde dehydrogenase: BBR47_31150, BBR47_45610.
O-Succinyl-L-homoserine <=> 2-Oxobutanoate. O-Succinyl-L-homoserine + H2O <=> 2-Oxobutanoate + Succinate + Ammonia (R00999, EC 2.5.1.48). Catalysed by cystathionine gamma-synthase: BBR47_30180, metI.
O-Succinyl-L-homoserine <=> L-Homocysteine. O-Succinyl-L-homoserine + Hydrogen sulfide <=> L-Homocysteine + Succinate (R01288, EC 2.5.1.48). Catalysed by cystathionine gamma-synthase: BBR47_30180, metI.
L-Tryptophan <=> Indolepyruvate. L-Tryptophan + H2O + Oxygen <=> Indolepyruvate + Ammonia + Hydrogen peroxide (R00677, EC 1.4.3.2). Catalysed by L-amino-acid oxidase: BBR47_39680.
(Indol-3-yl)acetamide <=> Indole-3-acetate. (Indol-3-yl)acetamide + H2O <=> Indole-3-acetate + Ammonia (R03096, EC 3.5.1.4). Catalysed by amidase: BBR47_25460, BBR47_50670, BBR47_52900.
3-Indoleacetonitrile <=> Indole-3-acetate. 3-Indoleacetonitrile + 2 H2O <=> Indole-3-acetate + Ammonia (R03093, EC 3.5.5.1). Catalysed by nitrilase: BBR47_51710.
Phenylacetyl-CoA <=> Phenylacetic acid. Phenylacetyl-CoA + H2O <=> Phenylacetic acid + CoA (R09840, EC 3.1.2.-). Catalysed by acyl-CoA thioesterase: paaI (BBR47_50060).
L-Formylkynurenine <=> Formylanthranilate. L-Formylkynurenine + H2O <=> Formylanthranilate + L-Alanine (R03936, EC 3.7.1.3). Catalysed by kynureninase: BBR47_16300.
Formylanthranilate <=> Anthranilate. Formylanthranilate + H2O <=> Formate + Anthranilate (R00988, EC 3.5.1.9). Catalysed by arylformamidase: BBR47_37580, BBR47_37610.
Anthranilate <=> L-Kynurenine. L-Kynurenine + H2O <=> Anthranilate + L-Alanine (R00987, EC 3.7.1.3). Catalysed by kynureninase: BBR47_16300.
Anthranilate <=> 3-Hydroxyanthranilate. Anthranilate + FADH2 + Oxygen <=> 3-Hydroxyanthranilate + FAD + H2O (R09517, EC 1.14.14.8). Catalysed by anthranilate 3-monooxygenase (FAD) / 4-hydroxyphenylacetate 3-monooxygenase: BBR47_29710.
3-Hydroxyanthranilate <=> Cinnavalininate. 2 3-Hydroxyanthranilate + 4 Oxygen <=> Cinnavalininate + 2 Superoxide + 2 Hydrogen peroxide + 2 H+ (R02670, EC 1.11.1.21, 1.11.1.6). Catalysed by catalase: BBR47_30710; catalase-peroxidase: BBR47_28730.
Nicotinate D-ribonucleotide <=> Nicotinate. Nicotinate D-ribonucleotide + Diphosphate + ADP + Orthophosphate <=> Nicotinate + 5-Phospho-alpha-D-ribose 1-diphosphate + ATP + H2O + H+ (R01724, EC 6.3.4.21). Catalysed by nicotinate phosphoribosyltransferase: pncB (BBR47_08510).
Nicotinate D-ribonucleotide <=> Nicotinate D-ribonucleoside. Nicotinate D-ribonucleotide + H2O <=> Nicotinate D-ribonucleoside + Orthophosphate (R03346, EC 3.1.3.5). Catalysed by 5'/3'-nucleotidase: surE; 5'-nucleotidase / UDP-sugar diphosphatase: ushA.
Nicotinate D-ribonucleoside <=> Nicotinate. Nicotinate D-ribonucleoside + Orthophosphate <=> Nicotinate + alpha-D-Ribose 1-phosphate + H+ (R02295, EC 2.4.2.1). Catalysed by purine-nucleoside phosphorylase: punA; purine-nucleoside phosphorylase: deoD.
NAD+ <=> NADP+. ATP + NAD+ <=> ADP + NADP+ (R00104, EC 2.7.1.23). Catalysed by NAD+ kinase: ppnK (BBR47_08970), BBR47_23440.
NAD+ <=> Nicotinamide. NAD+ + Histone N6-acetyl-L-lysine + H2O <=> Nicotinamide + Histone-L-lysine + O-Acetyl-ADP-ribose + H+ (R10633, EC 2.3.1.286). Catalysed by NAD-dependent protein deacetylase/lipoamidase: npdA (BBR47_19680).
NAD+ <=> Nicotinamide. NAD+ + Protein N6-acetyl-L-lysine + H2O <=> Nicotinamide + Protein lysine + O-Acetyl-ADP-ribose + H+ (R10634, EC 2.3.1.286). Catalysed by NAD-dependent protein deacetylase/lipoamidase: npdA.
dGDP <=> dGTP. dGTP + Pyruvate <=> dGDP + Phosphoenolpyruvate (R01858, EC 2.7.1.40). Catalysed by pyruvate kinase: pyk.
dGDP <=> dGMP. ATP + dGMP <=> ADP + dGDP (R02090, EC 2.7.4.8). Catalysed by guanylate kinase: gmk.
dCDP <=> dCMP. ATP + dCMP <=> ADP + dCDP (R01665, EC 2.7.4.25). Catalysed by CMP/dCMP kinase: cmk.
4-Methyl-2-oxopentanoate <=> L-Leucine. L-Leucine + H2O + NAD+ <=> 4-Methyl-2-oxopentanoate + Ammonia + NADH + H+ (R01088, EC 1.4.1.9). Catalysed by leucine dehydrogenase: ldh.
Links Enzyme N6-(lipoyl)lysine + 4-Methyl-2-oxopentanoate and [Dihydrolipoyllysine-residue (2-methylpropanoyl)transferase] S-(3-methylbutanoyl)dihydrolipoyllysine. 4-Methyl-2-oxopentanoate + Enzyme N6-(lipoyl)lysine <=> [Dihydrolipoyllysine-residue (2-methylpropanoyl)transferase] S-(3-methylbutanoyl)dihydrolipoyllysine + CO2 (R01702, EC 1.2.4.4). Catalysed by 2-oxoisovalerate dehydrogenase E1 component subunit alpha: bkdA1, BBR47_27560; 2-oxoisovalerate dehydrogenase E1 component subunit beta: bkdA2, BBR47_27570.
L-Alanine <=> Pyruvate. L-Alanine + NAD+ + H2O <=> Pyruvate + Ammonia + NADH + H+ (R00396, EC 1.4.1.1). Catalysed by alanine dehydrogenase: ald (BBR47_49390).
L-Alanine <=> D-Alanine (R00401, EC 5.1.1.1). Catalysed by alanine racemase: alr (BBR47_04980), alr (BBR47_41970).
Formate <=> Oxalate. Oxalate <=> Formate + CO2 (R00522, EC 4.1.1.2). Catalysed by oxalate decarboxylase: BBR47_50580.
N(omega)-Hydroxyarginine <=> Nitric oxide. 2 N(omega)-Hydroxyarginine + Reduced flavodoxin + 2 Oxygen <=> 2 L-Citrulline + 2 Nitric oxide + Oxidized flavodoxin + 2 H2O (R11713, EC 1.14.14.47). Catalysed by nitric-oxide synthase, bacterial: nos (BBR47_57280).
4-Guanidinobutanamide <=> 4-Guanidinobutanoate. 4-Guanidinobutanamide + H2O <=> 4-Guanidinobutanoate + Ammonia (R03180, EC 3.5.1.4). Catalysed by amidase: BBR47_25460, BBR47_50670, BBR47_52900.
L-Arginine <=> D-Arginine (R00567, EC 5.1.1.10). Catalysed by amino-acid racemase: racX, BBR47_45030.
D-Arginine <=> 5-Guanidino-2-oxopentanoate. D-Arginine + 2-Oxo acid <=> 5-Guanidino-2-oxopentanoate + D-Amino acid (R02924, EC 2.6.1.21). Catalysed by D-alanine transaminase: dat.
L-Arginine <=> N(omega)-Hydroxyarginine. 2 L-Arginine + 2 Reduced flavodoxin + 2 Oxygen <=> 2 N(omega)-Hydroxyarginine + 2 Oxidized flavodoxin + 2 H2O (R11712, EC 1.14.14.47). Catalysed by nitric-oxide synthase, bacterial: nos.
L-Citrulline <=> L-Arginine. 2 L-Arginine + 3 Reduced flavodoxin + 4 Oxygen <=> 2 L-Citrulline + 2 Nitric oxide + 3 Oxidized flavodoxin + 4 H2O (R11711, EC 1.14.14.47). Catalysed by nitric-oxide synthase, bacterial: nos.
Indole <=> L-Tryptophan. L-Serine + Indole <=> L-Tryptophan + H2O (R00674, EC 4.2.1.20). Catalysed by tryptophan synthase alpha chain: trpA; tryptophan synthase beta chain: trpB.
Pyridoxamine phosphate <=> Pyridoxamine. ATP + Pyridoxamine <=> ADP + Pyridoxamine phosphate (R02493, EC 2.7.1.35). Catalysed by pyridoxine kinase: pdxK.
D-Gluconic acid <=> 6-Phospho-D-gluconate. ATP + D-Gluconic acid <=> ADP + 6-Phospho-D-gluconate (R01737, EC 2.7.1.12). Catalysed by gluconokinase: gntK (BBR47_27310).
O-Phospho-L-serine <=> L-Cysteine. O-Phospho-L-serine + Hydrogen sulfide <=> L-Cysteine + Orthophosphate (R07274, EC 2.5.1.47). Catalysed by cysteine synthase: cysK, ytkP.
O-Phospho-L-serine <=> S-Sulfo-L-cysteine. O-Phospho-L-serine + Thiosulfate <=> S-Sulfo-L-cysteine + Orthophosphate (R12092, EC 2.8.5.1). Catalysed by S-sulfo-L-cysteine synthase (3-phospho-L-serine-dependent): BBR47_51910.
Thiamine <=> 5-(2-Hydroxyethyl)-4-methylthiazole + 4-Amino-5-hydroxymethyl-2-methylpyrimidine. Thiamine + H2O <=> 4-Amino-5-hydroxymethyl-2-methylpyrimidine + 5-(2-Hydroxyethyl)-4-methylthiazole + H+ (R02133, EC 3.5.99.2). Catalysed by thiaminase (transcriptional activator TenA): tenA (BBR47_31010).
N-Formyl-4-amino-5-aminomethyl-2-methylpyrimidine <=> 4-Amino-5-aminomethyl-2-methylpyrimidine. N-Formyl-4-amino-5-aminomethyl-2-methylpyrimidine + H2O <=> 4-Amino-5-aminomethyl-2-methylpyrimidine + Formate (R11313, EC 3.5.1.-). Catalysed by formylaminopyrimidine deformylase: ylmB (BBR47_31020).
4-Amino-5-aminomethyl-2-methylpyrimidine <=> 4-Amino-5-hydroxymethyl-2-methylpyrimidine. 4-Amino-5-aminomethyl-2-methylpyrimidine + H2O <=> 4-Amino-5-hydroxymethyl-2-methylpyrimidine + Ammonia (R09993, EC 3.5.99.2). Catalysed by thiaminase (transcriptional activator TenA): tenA.
Thymine <=> Thymidine. Thymidine + Orthophosphate <=> Thymine + 2-Deoxy-D-ribose 1-phosphate (R01570, EC 2.4.2.2). Catalysed by pyrimidine-nucleoside phosphorylase: pdp.
Thymidine <=> dTMP. ATP + Thymidine <=> ADP + dTMP (R01567, EC 2.7.1.21). Catalysed by thymidine kinase: tdk (BBR47_54800).
dTTP <=> dTMP. dTTP + H2O <=> dTMP + Diphosphate (R11323, EC 3.6.1.-). Catalysed by nucleoside triphosphate pyrophosphatase: maf.
Thymidine <=> dTMP. dTMP + H2O <=> Thymidine + Orthophosphate (R01569, EC 3.1.3.5, 3.1.3.-). Catalysed by 5'/3'-nucleotidase: surE; pyrimidine 5'-nucleotidase: BBR47_09370; 5'-nucleotidase / UDP-sugar diphosphatase: ushA.
7,8-Diaminononanoate <=> 8-Amino-7-(carboxyamino)nonanoate. 7,8-Diaminononanoate + CO2 <=> 8-Amino-7-(carboxyamino)nonanoate (R12933, EC 6.3.3.3). Catalysed by dethiobiotin synthetase: bioD.
3-Hydroxypimeloyl-CoA <=> 3-Oxopimeloyl-CoA. 3-Hydroxypimeloyl-CoA + NAD+ <=> 3-Oxopimeloyl-CoA + NADH + H+ (R05305, EC 1.1.1.35). Catalysed by 3-hydroxyacyl-CoA dehydrogenase: fadN.
3-Oxopimeloyl-CoA <=> Glutaryl-CoA. 3-Oxopimeloyl-CoA + CoA <=> Glutaryl-CoA + Acetyl-CoA (R05586, EC 2.3.1.16). Catalysed by acetyl-CoA acyltransferase: fadA.
Biotin <=> Biotinyl-5'-AMP. ATP + Biotin <=> Diphosphate + Biotinyl-5'-AMP (R01074, EC 6.3.4.15). Catalysed by BirA family transcriptional regulator, biotin operon repressor / biotin---[acetyl-CoA-carboxylase] ligase: birA (BBR47_25010).
Biotinyl-5'-AMP <=> Holo-[carboxylase]. Biotinyl-5'-AMP + Apo-[carboxylase] <=> AMP + Holo-[carboxylase] (R05145, EC 6.3.4.15). Catalysed by BirA family transcriptional regulator, biotin operon repressor / biotin---[acetyl-CoA-carboxylase] ligase: birA.
HCO3- <=> CO2. HCO3- + H+ <=> CO2 + H2O (R10092, EC 4.2.1.1). Catalysed by carbonic anhydrase: ytiB (BBR47_23540); carbonic anhydrase: ytoA (BBR47_21650).
(S)-Ureidoglycine <=> Glycine. (S)-Ureidoglycine + Glyoxylate <=> Glycine + Oxalureate (R10908, EC 2.6.1.112). Catalysed by (S)-ureidoglycine---glyoxylate transaminase: pucG (BBR47_15210).
S-Adenosyl-L-homocysteine <=> S-Inosyl-L-homocysteine. S-Adenosyl-L-homocysteine + H2O <=> S-Inosyl-L-homocysteine + Ammonia (R00193, EC 3.5.4.28). Catalysed by 5-methylthioadenosine/S-adenosylhomocysteine deaminase: BBR47_13380, BBR47_25090.
4a-Hydroxytetrahydrobiopterin <=> Dihydrobiopterin. 4a-Hydroxytetrahydrobiopterin <=> Dihydrobiopterin + H2O (R04734, EC 4.2.1.96). Catalysed by 4a-hydroxytetrahydrobiopterin dehydratase: BBR47_21330.
Tetrahydrobiopterin <=> 7,8-Dihydrobiopterin. Tetrahydrobiopterin + NADP+ <=> 7,8-Dihydrobiopterin + NADPH + H+ (R11765, EC 1.5.1.3). Catalysed by dihydrofolate reductase: folA.
(2S)-3-Sulfolactaldehyde <=> (S)-3-Sulfolactate. (2S)-3-Sulfolactaldehyde + NAD+ + H2O <=> (S)-3-Sulfolactate + NADH + H+ (R11677, EC 1.2.1.97). Catalysed by 3-sulfolactaldehyde dehydrogenase: BBR47_56480.
Reduced FMN <=> FMN. Reduced FMN + NADP+ <=> FMN + NADPH + H+ (R05706, EC 1.5.1.38). Catalysed by FMN reductase (NADPH): nfrA (BBR47_29990).
Reduced FMN <=> Dimethylbenzimidazole. Reduced FMN + Oxygen <=> Dimethylbenzimidazole + D-Erythrose 4-phosphate + H2O (R09083, EC 1.13.11.79). Catalysed by 5,6-dimethylbenzimidazole synthase: BBR47_15030.
Reduced FMN <=> Prenylated FMNH2. Dimethylallyl phosphate + Reduced FMN <=> Prenylated FMNH2 + Orthophosphate (R11225, EC 2.5.1.129). Catalysed by flavin prenyltransferase: BBR47_24650.
S-(Hydroxymethyl)glutathione <=> S-Formylglutathione. S-(Hydroxymethyl)glutathione + NAD+ <=> S-Formylglutathione + NADH + H+ (R06983, EC 1.1.1.284). Catalysed by S-(hydroxymethyl)glutathione dehydrogenase / alcohol dehydrogenase: adhB.
Methylamine <=> N-Methyl-L-glutamate. Methylamine + L-Glutamate <=> Ammonia + N-Methyl-L-glutamate (R01586, EC 2.1.1.21). Catalysed by methylamine---glutamate N-methyltransferase subunit C: BBR47_29840, BBR47_30840.
(GalNAc)2 (GlcA)1 (S)2 <=> DWA-2. G12336 + H2O <=> DWA-2 + N-Acetylgalactosamine 4-sulfate (R07825, EC 3.2.1.35). Catalysed by hyaluronoglucosaminidase: BBR47_17990.
D-Galactaro-1,4-lactone <=> 5-Dehydro-4-deoxy-D-glucarate (R10847, EC 5.5.1.27). Catalysed by D-galactarolactone cycloisomerase: yitF (BBR47_38150).
Molybdoenzyme molybdenum cofactor <=> Guanylyl molybdenum cofactor. Molybdoenzyme molybdenum cofactor + GTP <=> Guanylyl molybdenum cofactor + Diphosphate (R11581, EC 2.7.7.77). Catalysed by molybdenum cofactor guanylyltransferase: mobA (BBR47_11330).
5-Oxoproline <=> L-Glutamate. ATP + 5-Oxoproline + 2 H2O <=> ADP + Orthophosphate + L-Glutamate (R00251, EC 3.5.2.9). Catalysed by 5-oxoprolinase (ATP-hydrolysing) subunit A: BBR47_22850, ycsF (BBR47_26550).
Propanoate <=> Propanoyl-CoA. ATP + Propanoate + CoA <=> AMP + Diphosphate + Propanoyl-CoA (R00925, EC 6.2.1.1). Catalysed by acetyl-CoA synthetase: acsA, BBR47_25890.
Propanoate <=> Propanoyl phosphate. ATP + Propanoate <=> ADP + Propanoyl phosphate (R01353, EC 2.7.2.1). Catalysed by acetate kinase: ackA.
D-Tagatose 6-phosphate <=> D-Tagatose 1,6-bisphosphate. D-Tagatose 6-phosphate + ATP <=> D-Tagatose 1,6-bisphosphate + ADP (R03236, EC 2.7.1.11, 2.7.1.144). Catalysed by 6-phosphofructokinase 1: pfk; tagatose 6-phosphate kinase: BBR47_58100.
D-Tagatose 1,6-bisphosphate <=> D-Glyceraldehyde 3-phosphate. D-Tagatose 1,6-bisphosphate <=> Glycerone phosphate + D-Glyceraldehyde 3-phosphate (R01069, EC 4.1.2.40). Catalysed by tagatose 1,6-diphosphate aldolase GatY/KbaY: BBR47_58120.
D-Tagatose 6-phosphate <=> D-Tagatose 1,6-bisphosphate. CTP + D-Tagatose 6-phosphate <=> CDP + D-Tagatose 1,6-bisphosphate (R03237, EC 2.7.1.11). Catalysed by 6-phosphofructokinase 1: pfk.
D-Tagatose 6-phosphate <=> D-Tagatose 1,6-bisphosphate. UTP + D-Tagatose 6-phosphate <=> UDP + D-Tagatose 1,6-bisphosphate (R03238, EC 2.7.1.11). Catalysed by 6-phosphofructokinase 1: pfk.
D-Tagatose 6-phosphate <=> D-Tagatose 1,6-bisphosphate. ITP + D-Tagatose 6-phosphate <=> IDP + D-Tagatose 1,6-bisphosphate (R03239, EC 2.7.1.11). Catalysed by 6-phosphofructokinase 1: pfk.
myo-Inositol 4-phosphate <=> myo-Inositol. myo-Inositol 4-phosphate + H2O <=> myo-Inositol + Orthophosphate (R01186, EC 3.1.3.25). Catalysed by myo-inositol-1(or 4)-monophosphatase: BBR47_11220, BBR47_42740, suhB.
Putrescine <=> N-Acetylputrescine. Acetyl-CoA + Putrescine <=> CoA + N-Acetylputrescine (R01154, EC 2.3.1.57). Catalysed by diamine N-acetyltransferase: bltD (BBR47_19840), BBR47_32030, BBR47_40490.
5-Hydroxy-N-formylkynurenine <=> 5-Hydroxykynurenine. 5-Hydroxy-N-formylkynurenine + H2O <=> 5-Hydroxykynurenine + Formate (R04911, EC 3.5.1.9). Catalysed by arylformamidase: BBR47_37580, BBR47_37610.
3,4-Dihydroxymandelaldehyde <=> 3,4-Dihydroxyphenylethyleneglycol. 3,4-Dihydroxyphenylethyleneglycol + NAD+ <=> 3,4-Dihydroxymandelaldehyde + NADH + H+ (R04880, EC 1.1.1.1). Catalysed by S-(hydroxymethyl)glutathione dehydrogenase / alcohol dehydrogenase: adhB; alcohol dehydrogenase, propanol-preferring: BBR47_46510.
L-Glutamate 5-semialdehyde <=> L-Glutamate. L-Glutamate 5-semialdehyde + NAD+ + H2O <=> L-Glutamate + NADH + H+ (R00245, EC 1.2.1.88). Catalysed by 1-pyrroline-5-carboxylate dehydrogenase: rocA.
3'-Phosphoadenylyl sulfate <=> Adenylyl sulfate. 3'-Phosphoadenylyl sulfate + H2O <=> Adenylyl sulfate + Orthophosphate (R00508, EC 3.1.3.7). Catalysed by bifunctional oligoribonuclease and PAP phosphatase NrnA: ytqI (BBR47_34300).
Lactose <=> alpha-D-Glucose + D-Galactose. Lactose + H2O <=> alpha-D-Glucose + D-Galactose (R01678, EC 3.2.1.23). Catalysed by evolved beta-galactosidase subunit alpha: BBR47_58080.
Raffinose <=> Sucrose. Raffinose + H2O <=> D-Galactose + Sucrose (R01103, EC 3.2.1.22). Catalysed by alpha-galactosidase: melA (BBR47_28110); alpha-galactosidase: BBR47_28160.
Melibiose <=> D-Glucose. Melibiose + H2O <=> D-Galactose + D-Glucose (R01101, EC 3.2.1.22). Catalysed by alpha-galactosidase: melA; alpha-galactosidase: BBR47_28160.
D-Gal alpha 1->6D-Gal alpha 1->6D-Glucose <=> D-Galactose. D-Gal alpha 1->6D-Gal alpha 1->6D-Glucose + H2O <=> D-Galactose + Melibiose (R05549, EC 3.2.1.22). Catalysed by alpha-galactosidase: melA; alpha-galactosidase: BBR47_28160.
Raffinose <=> Stachyose. Stachyose + H2O <=> Raffinose + D-Galactose (R03634, EC 3.2.1.22). Catalysed by alpha-galactosidase: melA; alpha-galactosidase: BBR47_28160.
sn-Glycerol 3-phosphate <=> Glycerone phosphate. sn-Glycerol 3-phosphate + NAD+ <=> Glycerone phosphate + NADH + H+ (R00842, EC 1.1.1.94). Catalysed by glycerol-3-phosphate dehydrogenase (NAD(P)+): gpsA (BBR47_24500).
sn-Glycerol 3-phosphate <=> Glycerone phosphate. sn-Glycerol 3-phosphate + NADP+ <=> Glycerone phosphate + NADPH + H+ (R00844, EC 1.1.1.94). Catalysed by glycerol-3-phosphate dehydrogenase (NAD(P)+): gpsA.
sn-Glycerol 3-phosphate <=> Glycerol. ATP + Glycerol <=> ADP + sn-Glycerol 3-phosphate (R00847, EC 2.7.1.30). Catalysed by glycerol kinase: BBR47_43010, glpK (BBR47_50370).
sn-Glycerol 3-phosphate <=> Glycerone phosphate. sn-Glycerol 3-phosphate + FAD <=> Glycerone phosphate + FADH2 (R00848, EC 1.1.5.3). Catalysed by glycerol-3-phosphate dehydrogenase: BBR47_43060, glpD (BBR47_50360).
sn-Glycerol 3-phosphate <=> 1-Acyl-sn-glycerol 3-phosphate. Acyl phosphate + sn-Glycerol 3-phosphate <=> 1-Acyl-sn-glycerol 3-phosphate + Orthophosphate (R12241, EC 2.3.1.275). Catalysed by acyl phosphate:glycerol-3-phosphate acyltransferase: plsY (BBR47_24490).
1,2-Diacyl-sn-glycerol <=> Phosphatidate. ATP + 1,2-Diacyl-sn-glycerol <=> ADP + Phosphatidate (R02240, EC 2.7.1.107). Catalysed by diacylglycerol kinase (ATP): dgkB (BBR47_07080).
1,2-Diacyl-sn-glycerol <=> 3-D-Glucosyl-1,2-diacylglycerol. UDP-glucose + 1,2-Diacyl-sn-glycerol <=> UDP + 3-D-Glucosyl-1,2-diacylglycerol (R02689, EC 2.4.1.315). Catalysed by processive 1,2-diacylglycerol beta-glucosyltransferase: BBR47_01830, BBR47_41080.
3-D-Glucosyl-1,2-diacylglycerol <=> Diglucosyldiacylglycerol. 3-D-Glucosyl-1,2-diacylglycerol + UDP-glucose <=> Diglucosyldiacylglycerol + UDP (R04377, EC 2.4.1.315). Catalysed by processive 1,2-diacylglycerol beta-glucosyltransferase: BBR47_01830, BBR47_41080.
N-Acetyl-D-glucosamine 6-phosphate <=> D-Glucosamine 6-phosphate. N-Acetyl-D-glucosamine 6-phosphate + H2O <=> D-Glucosamine 6-phosphate + Acetate (R02059, EC 3.5.1.25). Catalysed by N-acetylglucosamine-6-phosphate deacetylase: nagA (BBR47_44880).
N-Acetyl-D-glucosamine 6-phosphate <=> N-Acetylmuramic acid 6-phosphate. (R)-Lactate + N-Acetyl-D-glucosamine 6-phosphate <=> N-Acetylmuramic acid 6-phosphate + H2O (R08555, EC 4.2.1.126). Catalysed by N-acetylmuramic acid 6-phosphate etherase: ybbI (BBR47_47040).
3-(Methylthio)propanoate <=> 1,2-Dihydroxy-5-(methylthio)pent-1-en-3-one. 1,2-Dihydroxy-5-(methylthio)pent-1-en-3-one + Oxygen <=> 3-(Methylthio)propanoate + Formate + CO (R07363, EC 1.13.11.53). Catalysed by 1,2-dihydroxy-3-keto-5-methylthiopentene dioxygenase: mtnD.
Lactosylceramide <=> Globotriaosylceramide. H2O + Globotriaosylceramide <=> D-Galactose + Lactosylceramide (R05961, EC 3.2.1.22). Catalysed by alpha-galactosidase: melA; alpha-galactosidase: BBR47_28160.
Ethanolamine <=> Acetaldehyde. Ethanolamine <=> Acetaldehyde + Ammonia (R00749, EC 4.3.1.7). Catalysed by ethanolamine ammonia-lyase large subunit: BBR47_26100, BBR47_56150; ethanolamine ammonia-lyase small subunit: BBR47_26110, BBR47_56140; ethanolamine utilization protein EutA: BBR47_56160.
CDP-diacylglycerol <=> Phosphatidylglycerophosphate. CDP-diacylglycerol + sn-Glycerol 3-phosphate <=> CMP + Phosphatidylglycerophosphate (R01801, EC 2.7.8.5). Catalysed by CDP-diacylglycerol---glycerol-3-phosphate 3-phosphatidyltransferase: pgsA (BBR47_33990).
Phosphatidylglycerophosphate <=> Phosphatidylglycerol. Phosphatidylglycerophosphate + H2O <=> Phosphatidylglycerol + Orthophosphate (R02029, EC 3.1.3.27). Catalysed by phosphatidylglycerophosphatase: BBR47_19870.
